Lipopolysaccharide biosynthesis in Oleispira antarctica RB-8
Subsystem of KBase model GCF_000967895.1, a genome-scale metabolic model of Oleispira antarctica RB-8. It holds 18 reactions and 13 genes.
The model file names no subsystems; reactions are grouped by the subsystem or pathway that their identifiers have in BiGG, VMH, KEGG or MetaCyc, so a group may be only a fragment of its pathway.

1. phosphoenolpyruvate:D-arabinose-5-phosphate C-(1-carboxyvinyl)transferase (phosphate-hydrolysing, 2-carboxy-2-oxoethyl-forming), EC 2.5.1.55, 4.1.2.16
   H2O + Phosphoenolpyruvate + D-Arabinose5-phosphate -> Phosphate + 3-Deoxy-D-manno-octulosonate8-phosphate  (cytosol)
   Genes: OLEAN_RS02855

2. 3-Deoxy-D-manno-octulosonate-8-phosphate 8-phosphohydrolase, EC 3.1.3.45
   H2O + 3-Deoxy-D-manno-octulosonate8-phosphate -> Phosphate + KDO  (cytosol)
   Genes: OLEAN_RS09375

3. CTP:3-deoxy-D-manno-octulosonate cytidylyltransferase, EC 2.7.7.38
   CTP + KDO -> PPi + H+ + CMP-KDO  (cytosol)
   Genes: OLEAN_RS09370

4. CMP-3-deoxy-D-manno-oct-2-ulosonate:(KDO)-lipid IVA 3-deoxy-D-manno-oct-2-ulosonate transferase, EC 2.4.99.13
   CMP-KDO + KDO-lipid IV(A) <-> CMP + H+ + kdo2-lipid iva  (cytosol)
   Genes: OLEAN_RS17680

5. Endotoxin Synthesis (lauroyl transferase), EC 2.3.1.-, 2.3.1.241
   kdo2-lipid iva + Dodecanoyl-ACP -> Lauroyl-KDO2-lipid IV(A) + ACP  (cytosol)
   Genes: OLEAN_RS09030 and OLEAN_RS16235

6. Endotoxin Synthesis (myristoyl transferase), EC 2.3.1.-
   Lauroyl-KDO2-lipid IV(A) + Myristoyl-ACP -> kdo2-lipid a + ACP  (cytosol)

7. CMP-3-deoxy-D-manno-oct-2-ulosonate:lipid IVA 3-deoxy-D-manno-oct-2-ulosonate transferase, EC 2.4.99.12
   CMP-KDO + Lipid IV(A) <-> CMP + H+ + KDO-lipid IV(A)  (cytosol)
   Genes: OLEAN_RS17680

8. (R)-3-Hydroxytetradecanoly-[acyl-carrier-protein]:UDP-N-acetyl-glucosamine 3-O-(3-hydroxytetradecanoyl)transferase, EC 2.3.1.129
   UDP-N-acetylglucosamine + H+ + HMA -> UDP-3-O-(beta-hydroxymyristoyl)-N-acetylglucosamine + ACP  (cytosol)
   Genes: OLEAN_RS05200

9. UDP-3-O-[(3R)-3-hydroxymyristoyl]-N-acetylglucosamine amidohydrolase, EC 3.5.1.108
   H2O + UDP-3-O-(beta-hydroxymyristoyl)-N-acetylglucosamine <-> Acetate + UDP-3-O-(beta-hydroxymyristoyl)-D-glucosamine  (cytosol)
   Genes: OLEAN_RS15240

10. (3R)-3-hydroxymyristoyl-[acyl-carrier protein]:UDP-3-O-[(3R)-3-hydroxymyristoyl]-alpha-D-glucosamine N-acetyltransferase, EC 2.3.1.191
   UDP-3-O-(beta-hydroxymyristoyl)-D-glucosamine + HMA -> UDP-2,3-bis(3-hydroxytetradecanoyl)glucosamine + ACP  (cytosol)
   Genes: OLEAN_RS05190

11. UDP-2,3-bis(3-hydroxytetradecanoyl)glucosamine:2,3-bis-(3-hydroxytetradecanoyl)-alpha-D-glucosaminyl-1-phosphate 2,3-bis(3-hydroxytetradecanoyl)-glucosaminyltransferase, EC 2.4.1.182
   UDP-2,3-bis(3-hydroxytetradecanoyl)glucosamine + Lipid X <-> UDP + Lipid A disaccharide  (cytosol)
   Genes: OLEAN_RS05205

12. ATP:2,3,2',3'-tetrakis(3-hydroxytetradecanoyl)-D-glucosaminyl-beta-D-1,6-glucosaminyl-alpha-phosphate 4-O'-phosphotransferase, EC 2.7.1.130
   ATP + Lipid A disaccharide <-> ADP + H+ + Lipid IV(A)  (cytosol)
   Genes: OLEAN_RS10475

13. UDP-2,3-bis[(3R)-3-hydroxymyristoyl]-alpha-D-glucosamine 2,3-bis[(3R)-3-hydroxymyristoyl]-beta-D-glucosaminyl 1-phosphate phosphohydrolase, EC 3.6.1.54
   H2O + UDP-2,3-bis(3-hydroxytetradecanoyl)glucosamine -> 2 H+ + UMP + Lipid X  (cytosol)
   Genes: OLEAN_RS10440

14. D-glycero-beta-D-manno-heptose-7-phosphate aldose-ketose-isomerase, EC 5.3.1.28
   Sedoheptulose7-phosphate -> D-Glycero-D-manno-heptose7-phosphate  (cytosol)

15. ATP:D-glycero-beta-D-manno-heptose 7-phosphate 1-phosphotransferase, EC 2.7.1.167
   ATP + D-Glycero-D-manno-heptose7-phosphate -> ADP + H+ + D-Glycero-D-manno-heptose1-7-bisphosphate  (cytosol)

16. D-glycero-beta-D-manno-heptose 1,7-bisphosphate 7-phosphohydrolase, EC 3.1.3.82
   H2O + D-Glycero-D-manno-heptose1-7-bisphosphate -> Phosphate + D-Glycero-D-manno-heptose1-phosphate  (cytosol)

17. ATP:D-glycero-beta-D-manno-heptose 1-phosphate adenylyltransferase, EC 2.7.7.70
   ATP + D-Glycero-D-manno-heptose1-phosphate -> PPi + ADP-D-glycero-D-manno-heptose  (cytosol)

18. ADP-D-glycero-D-manno-heptose 6-epimerase, EC 5.1.3.20
   ADP-D-glycero-D-manno-heptose <-> ADP-L-glycero-D-manno-heptose  (cytosol)
   Genes: OLEAN_RS17690

Genes: OLEAN_RS10475, OLEAN_RS02855, OLEAN_RS09375, OLEAN_RS05205, OLEAN_RS05190, OLEAN_RS15240, OLEAN_RS09370, OLEAN_RS09030, OLEAN_RS16235, OLEAN_RS17680, OLEAN_RS05200, OLEAN_RS10440, OLEAN_RS17690